One subsystem of ecModel_batch (SysBioChalmers/EnzymeConstrained_humanModels), a genome-scale metabolic model of Homo sapiens: 13 reactions and 2 genes.

1. HMR_8613
   2 aquacob(III)alamin + NADH -> 2 cob(II)alamin + H+ + 2 H2O + NAD+  (cytosol)

2. (arm)
   cob(II)alamin + NADH -> pmet_HMR_8615  (mitochondria)
   Genes: MMAB or ENSG00000151611

3. (No1)
   pmet_HMR_8615 [mitochondria] + 0.0073099 prot_Q96EY8 [extracellular] -> cob(I)alamin [mitochondria] + H+ [mitochondria] + NAD+ [mitochondria]
   Genes: MMAB

4. (arm)
   ATP + cob(I)alamin + H+ -> pmet_HMR_8616  (mitochondria)
   Genes: MMAB or ENSG00000151611

5. (No1)
   9.3339e-07 prot_Q96EY8 [extracellular] + pmet_HMR_8616 [mitochondria] -> cobamide-coenzyme [mitochondria] + triphosphate [mitochondria]
   Genes: MMAB

6. (reversible) (arm)
   cobamide-coenzyme + triphosphate -> pmet_HMR_8616_REV  (mitochondria)
   Genes: MMAB or ENSG00000151611

7. (reversible) (No1)
   9.3339e-07 prot_Q96EY8 [extracellular] + pmet_HMR_8616_REV [mitochondria] -> ATP [mitochondria] + cob(I)alamin [mitochondria] + H+ [mitochondria]
   Genes: MMAB

8. (reversible) (arm)
   cob(I)alamin + H+ + NAD+ -> pmet_HMR_8615_REV  (mitochondria)
   Genes: MMAB or ENSG00000151611

9. (reversible) (No1)
   9.3339e-07 prot_Q96EY8 [extracellular] + pmet_HMR_8615_REV [mitochondria] -> cob(II)alamin [mitochondria] + NADH [mitochondria]
   Genes: MMAB

10. (reversible) (No2)
   1.6633 prot_Q8IVH4 [extracellular] + pmet_HMR_8615_REV [mitochondria] -> cob(II)alamin [mitochondria] + NADH [mitochondria]
   Genes: ENSG00000151611

11. (reversible) (No2)
   2.1204e-06 prot_Q8IVH4 [extracellular] + pmet_HMR_8616_REV [mitochondria] -> ATP [mitochondria] + cob(I)alamin [mitochondria] + H+ [mitochondria]
   Genes: ENSG00000151611

12. (No2)
   2.1368e-06 prot_Q8IVH4 [extracellular] + pmet_HMR_8616 [mitochondria] -> cobamide-coenzyme [mitochondria] + triphosphate [mitochondria]
   Genes: ENSG00000151611

13. (No2)
   pmet_HMR_8615 [mitochondria] + 0.23742 prot_Q8IVH4 [extracellular] -> cob(I)alamin [mitochondria] + H+ [mitochondria] + NAD+ [mitochondria]
   Genes: ENSG00000151611

Subsystem: Vitamin B12 metabolism